iCHO3K_cho_generic_unblocked (LewisLabUCSD/iCHO3K): Reactions with no subsystem (part 6 of 6)
Organism: an organism or community that the file does not name
985 reactions and 1269 genes.

- 3-oxo-docosa-cis,cis,cis-10,13,16-trienoyl coenzyme a + H+ + NADPH <-> 3(s)-hydroxy-10,13,16-all-cis-docosatrienoyl coenzyme a + NADP+ in the endoplasmic reticulum. RE3166R, encoded by 100761652.
- 3(s)-hydroxy-10,13,16-all-cis-docosatrienoyl coenzyme a <-> trans,cis,cis,cis-2,10,13,16-docosatetraenoyl coenzyme a + h2o in the endoplasmic reticulum. RE3167R, encoded by 100754698.
- trans,cis,cis,cis-2,10,13,16-docosatetraenoyl coenzyme a + H+ + NADPH <-> 10z,13z,16z-docosatrienoyl coenzyme a + NADP+ in the endoplasmic reticulum. RE3168R, encoded by 100761652.
- atp c10h12n5o13p3 + ribitol -> adp c10h12n5o10p2 + H+ + d-ribitol 5-phosphate in the cytosol. D-Ribulokinase, encoded by 100763881.
- hydrogen peroxide + H+ + thiocyanate <-> hypothiocyanite + h2o in the cytosol. RE0702, encoded by 100751941.
- hydrogen peroxide + H+ + thiocyanate <-> hypothiocyanite + h2o in the extracellular space. RE0702, encoded by 100751941 or 100751071.
- beta-casomorphin + h2o <-> beta-casomorphin (1-6) + l-isoleucine in the extracellular space. RE0936, encoded by 100772552.
- neocasomorphin + h2o <-> neocasomorphin (1-5) + l-isoleucine in the extracellular space. RE0937, encoded by 100772552.
- apelin-13 + h2o <-> apelin (1-12) + l-phenylalanine in the extracellular space. RE0938, encoded by 100772552.
- kinetensin; ile-ala-arg-arg-his-pro-tyr-phe-leu + 2 h2o <-> kinetensin 1-7 + l-leucine + l-phenylalanine in the extracellular space. RE2269, encoded by 100767563 or 100751382.
- kinetensin; ile-ala-arg-arg-his-pro-tyr-phe-leu + h2o <-> kinetensin 1-8 + l-leucine in the extracellular space. RE2270, encoded by 100761681 or 100757667 or 100757381.
- neuromedin n + h2o <-> neuromedin n (1-4) + l-leucine in the extracellular space. RE2273, encoded by 100757667 or 100756609 or 100761681.
- 2 cyanosulfurous acid anion + 3 hydrogen peroxide -> 2 cyanate + 2 h2o + 6 H+ + 2 sulfite in the extracellular space. Peroxidase, encoded by 100751941.
- 2',3'-cyclic ump(1-) + h2o <-> 3'-ump(2-) + H+ in the cytosol. RE1860, no gene assigned.
- 2',3'-cyclic ump + h2o <-> 3 ump c9h11n2o9p + H+ in the extracellular space. 2',3'-cyclic nucleotide 3' phosphodiesterase (EC 3.1.4.16), encoded by 100753220.
- alpha-Cehc + udp-d-glucuronate -> alpha-cehc-glucuronide + udp c9h11n2o12p2 in the endoplasmic reticulum. RE2404, encoded by 100750340 or 100755423 or 100751325 or 100763430 or 113832765 or 100751798.
- gama-carboxyethyl-hydroxychroman + udp-d-glucuronate -> gama-cehc-glucuronide + udp c9h11n2o12p2 in the endoplasmic reticulum. RE2405, encoded by 100750340 or 100755423 or 100751325 or 100763430 or 113832765 or 100751798.
- n-acetyl-seryl-aspartyl-lysyl-proline + h2o <-> n-acetyl-seryl-aspartate + lysyl-proline in the cytosol. RE2445, encoded by 103158533 or 100772552.
- n-acetyl-seryl-aspartyl-lysyl-proline + h2o <-> n-acetyl-seryl-aspartate + lysyl-proline in the extracellular space. RE2445, encoded by 100772552 or 103158533.
- chloride + hydrogen peroxide + H+ <-> hypochlorous acid + h2o in the cytosol. RE2513 (EC 1.11.2.2), encoded by 100774668 or 100754867.
- chloride + hydrogen peroxide + H+ <-> hypochlorous acid + h2o in the extracellular space. RE2513 (EC 1.11.2.2), encoded by 100752227 or 100751941.
- hypochlorous acid + H+ + nitrite <-> nitryl chloride + h2o in the extracellular space. RE2514, encoded by 100751941.
- chloride + hydrogen peroxide + H+ <-> hypochlorous acid + h2o in the lysosome. RE2513 (EC 1.11.2.2), encoded by 100752227.
- chloride + hydrogen peroxide + H+ <-> hypochlorous acid + h2o in the nucleus. RE2513 (EC 1.11.2.2), encoded by 100757792.
- H+ + NADPH + ubiquinone-10 -> NADP+ + ubiquinol-10 in the cytosol. NAD(P)H quinone dehydrogenase 1, encoded by 100771594 or 100760905.
- H+ + NADH + ubiquinone-10 -> NAD+ + ubiquinol-10 in the cytosol. NAD(P)H quinone dehydrogenase 2, encoded by 100771594 or 100760905.
- dehydrospermidine <-> 1 3 diaminopropane c3h12n2 + 1-pyrrolinium in the cytosol. dehydrospermidine:N-4-aminobutylidenetransferase, encoded by 100755665.
- NADPH + 2 o2 <-> H+ + NADP+ + 2 superoxide anion in the cytosol. NADPH oxidase, encoded by (100770704 and 100766881 and 100751678) or (100754626 and 100751678) or (100772029 and 100751678).
- H+ + atp c10h12n5o13p3 + pantetheine 4'-phosphate -> diphosphate + dephospho-coa in the mitochondrion. ATP:pantetheine-4-phosphate adenylyltransferase Pantothenate and CoA biosynthesis EC:2.7.7.3, encoded by 100757898.
- atp c10h12n5o13p3 + dephospho-coa -> H+ + CoA + adp c10h12n5o10p2 in the mitochondrion. ATP:dephospho-CoA 3-phosphotransferase Pantothenate and CoA biosynthesis EC:2.7.1.24, encoded by 100757898.
- h2o + NADP+ <-> NAD+ + phosphate in the mitochondrion. BiGGRxn72, encoded by 100752292 or 100753756 or 100758638 or 100758995 or 100759373 or 100760822 or 100763030 or 100772123 or 103162885 or 107977536 or 107977589.
- atp c10h12n5o13p3 + deamino-nad+ + ammonium -> amp c10h12n5o7p + H+ + NAD+ + diphosphate in the cytosol. Deamido-NAD+:Ammonia Ligase (AMP-Forming), encoded by 100771407.
- h2o + NADP+ -> NAD+ + phosphate in the cytosol. Acid Phosphatase, encoded by 100766002 or 100763644.
- atp c10h12n5o13p3 + deamino-nad+ + ammonium -> amp c10h12n5o7p + H+ + NAD+ + diphosphate in the nucleus. Deamido-NAD+:Ammonia Ligase (AMP-Forming), encoded by 100771407.
- atp c10h12n5o13p3 + h2o + nicotinate + 5-phospho-alpha-d-ribose 1-diphosphate <-> adp c10h12n5o10p2 + nicotinate d-ribonucleotide + phosphate + diphosphate in the cytosol. nicotinate phosphoribosyltransferase, encoded by 100756372.
- atp c10h12n5o13p3 + H+ + nmn c11h14n2o8p <-> NAD+ + diphosphate in the cytosol. Nicotinamide-Nucleotide Adenylyltransferase, encoded by 103160971 or 100761270 or 100761270.
- 2',3'-Cyclic AMP + h2o -> 3'-amp(2-) + H+ in the lysosome. 2',3'-Cyclic AMP 3'-nucleotidohydrolase (lysosomal), encoded by 100753220.
- (s)-2-[5-amino-1-(5-phospho-d-ribosyl)imidazole-4-carboxamido]succinate -> 5-amino-1-(5-phospho-d-ribosyl)imidazole-4-carboxamide + fumarate in the cytosol. adenylosuccinate lyase, encoded by 100689060.
- h2o + o2 + urate c5h4n4o3 <-> hydrogen peroxide + 5-hydroxyisourate in the cytosol. GapFill-R02106, encoded by 100768251.
- atp c10h12n5o13p3 + deoxycytidine -> adp c10h12n5o10p2 + dcmp c9h12n3o7p + H+ in the cytosol. ATP:deoxycitidine 5-phosphotransferase Pyrimidine metabolism EC:2.7.1.74, encoded by 100766785.
- H+ + NADH + thymine c5h6n2o2 -> NAD+ + 5,6-dihydrothymine in the mitochondrion. 5,6-Dihydrothymine:NAD+ oxidoreductase Pyrimidine metabolism EC:1.3.1.1, no gene assigned.
- (s)-propane-1,2-diol + NAD+ -> H+ + (s)-lactaldehyde + NADH in the cytosol. alcohol dehydrogenase (L-1,2-propanediol), encoded by 100767633 or 100756617 or 100760081 or 100767061 or 100759210 or 100767929 or 100764101 or 100773005.
- H+ + methylglyoxal + NADPH -> (r)-lactaldehyde + NADP+ in the cytosol. Glyoxylate Reductase (NADP+), encoded by 100752744.
- H+ + (r)-lactaldehyde + NADH -> (r)-propane-1,2-diol + NAD+ in the cytosol. Propane-1,2-diol:NAD+ 1-oxidoreductase, encoded by 100751272.
- h2o + (s)-lactaldehyde + NAD+ -> 2 H+ + (s)-lactate + NADH in the mitochondrion. lactaldehyde dehydrogenase, mitochondrial, encoded by 100754996 or 100764462 or 100764994 or 100755485 or 100772225 or 100765516.
- 5beta-cholestane-3alpha,7alpha,27-triol + 5 H+ + 3 o2 + 6 reduced -> 3alpha,7alpha-dihydroxy-5beta-cholestan-27-al + 4 h2o + 6 oxidized in the mitochondrion. Cholestanetriol 26-Monooxygenase, encoded by 100751584.
- 3alpha,7alpha-dihydroxy-5beta-cholestan-27-al + 5 H+ + 3 o2 + 6 reduced -> 3alpha,7alpha-dihydroxy-5beta-cholestanate + 4 h2o + 6 oxidized in the mitochondrion. Cholestanetriol 26-Monooxygenase, encoded by 100751584.
- 3alpha,7alpha-dihydroxy-5beta-cholestanoyl-coa <-> 25(s)dhca coenzyme a in the peroxisome. Alpha-Methylacyl Coenzyme A Racemase, encoded by 100758278.
- 25(s)dhca coenzyme a + o2 -> 3alpha,7alpha-dihydroxy-5beta-cholest-24-enoyl-coa + hydrogen peroxide in the peroxisome. 3Alpha, 7Alpha, 12Alpha-Trihydroxy-5Beta-Cholestanoyl Coenzyme A 24-Hydroxylase, encoded by 100766043.
- NAD+ + 3alpha,7alpha,24-trihydroxy-5beta-cholestanoyl-coa -> 3alpha,7alpha-dihydroxy-24-oxo-5beta-cholestanoyl coenzyme a + H+ + NADH in the peroxisome. 3Alpha, 7Alpha, 12Alpha-Trihydroxy-5Beta-Cholest-24-Enoyl Coenzyme A Hydratase, encoded by 103161104.
- 3alpha,7alpha-dihydroxy-24-oxo-5beta-cholestanoyl coenzyme a + CoA -> chenodeoxycholoyl coenzyme a + propanoyl-coa in the peroxisome. Propanoyl Coenzyme A C-Acyltransferase, encoded by 100754813 or 100757558 or 100765544.
- sulfochenodeoxycholate + h2o -> chenodeoxycholate + H+ + sulfate in the cytosol. Steryl-Sulfatase, encoded by 113838854.
- CoA + 3alpha,7alpha-dihydroxy-5beta-cholestanoyl-coa + o2 -> chenodeoxycholoyl coenzyme a + h2o + propanoyl-coa in the peroxisome. Propionyl Coenzyme A C2-Trimethyltridecanoyltransferase, encoded by 100757558.
- rtotalcoa + glycerol 3-phosphate -> lysophosphatidic acid + CoA in the mitochondrion. glycerol-3-phosphate acyltransferase, encoded by 100760138 or 100750356.
- rtotal2coa + lysophosphatidic acid -> CoA + phosphatidate(2-) in the mitochondrion. 1-acylglycerol-3-phosphate O-acyltransferase 1, encoded by 100757875 or 100750356 or 100761743 or 100769851 or 100769688 or 100758424 or 100754963 or 100758206 or 100757875 or 100763383 or 100753881.
- dihydroceramide + H+ + NADPH + o2 -> phytoceramide-pool + h2o + NADP+ in the cytosol. HMR_0715, encoded by 100771298.
- phytoceramide-pool + h2o + H+ -> r total 2 position + phytosphingosine in the cytosol. Phytoceramide Amidohydrolase, encoded by 100766923 or 100771068 or 100773997 or 100758912 or 100765841.
- h2o + sphingosine 1-phosphate -> phosphate + sphingosine in the extracellular space. Sphingosine 1-phosphate phosphatase (extracellular), no gene assigned.
- 3'-phosphoadenosine 5'-phosphosulfate; (2r,3s,4r,5r)-5-(6-amino-9h-purin-9-yl)-4-hydroxy-2-({[(sulfonatooxy)phosphinato]oxy}methyl)oxolan-3-yl phosphate + l-thyroxine -> H+ + adenosine 3',5'-bismonophosphate + thyroxine sulfate in the cytosol. Thyroxine sulfotransferase, encoded by 100757336.
- h2o + triiodothyronine sulfate -> triiodothyronine + H+ + sulfate in the cytosol. Steryl-Sulfatase, encoded by 113838854.
- 2-methyl-3-oxopropanoate + h2o + NAD+ <-> 2 H+ + methylmalonate + NADH in the cytosol. (S)-Methylmalonate semialdehyde:NAD+ oxidoreductase (EC 1.2.1.3), encoded by 100757658 or 100772225 or 100765516 or 100758951 or 100756509.
- 2-methyl-3-oxopropanoate + h2o + o2 -> hydrogen peroxide + H+ + methylmalonate in the cytosol. (S)-Methylmalonate semialdehyde:oxygen oxidoreductase (EC 1.2.3.1), encoded by 100765484 or 113830655.
- 2-oxoglutarate + FADH2 -> 2-hydroxyglutarate + FAD in the cytosol. 2-Hydroxyglutarate: (Acceptor) 2-Oxidoreductase, encoded by 100768751.
- 2-oxoglutarate + H+ + NADH -> 2-hydroxyglutarate + NAD+ in the cytosol. HMR_0719, encoded by 100774394.
- h2o + 1d myo inositol 1 3 4 5 tetrakisphosphate c6h8o18p4 -> 1d myo inositol 1 4 5 trisphosphate c6h9o15p3 + phosphate in the cytosol. D-Myo-Inositol 1, 3, 4, 5-Tetrakisphosphate 3-Phosphohydrolase, encoded by 100766430.
- 1-phosphatidyl-1d-myo-inositol(1-) + udp-n-acetyl-d-glucosamine -> 6-(n-acetyl-alpha-d-glucosaminyl)-1-phosphatidyl-1d-myo-inositol(1-) + H+ + udp c9h11n2o12p2 in the endoplasmic reticulum. Phosphatidylinositol N-Acetylglucosaminyltransferase, encoded by 100769477 or 100760756 or 100772999 or 100763403 or 100773712 or 100769454 or 100752710.
- 6-(n-acetyl-alpha-d-glucosaminyl)-1-phosphatidyl-1d-myo-inositol(1-) + h2o -> acetate + 6-(alpha-d-glucosaminyl)-1-phosphatidyl-1d-myo-inositol in the endoplasmic reticulum. N-Acetylglucosaminylphosphatidylinositol Deacetylase, encoded by 100752487.
- 6-(alpha-d-glucosaminyl)-1-phosphatidyl-1d-myo-inositol + palmitoyl-coa (n-c16:0coa) -> CoA + glucosaminyl-acylphosphatidylinositol in the endoplasmic reticulum. HMR_7187, encoded by 100759511.
- atp c10h12n5o13p3 + 5 diphosphoinositol pentakisphosphate c6h6o27p7 + h2o -> adp c10h12n5o10p2 + diphosphate + Phytic acid in the cytosol. ATP:1D-Myo-Inositol-5-Diphosphate-Pentakisphosphate Phosphotransferase, encoded by 100769408 or 100767441.
- l-homoserine -> 2-oxobutanoate + ammonium in the cytosol. Homoserine deaminase (EC 4.4.1.1), no gene assigned.
- l-lysinium(1+) -> peptidyl-l-lysine in the nucleus. peplys synthesis, no gene assigned.
- h2o + phosphoenolpyruvate -> phosphate + pyruvate in the cytosol. PGAM1 PhosHydro (EC 3.1.3.60), no gene assigned.
- atp c10h12n5o13p3 + Diacylglycerol <-> adp c10h12n5o10p2 + H+ + phosphatidate(2-) in the nucleus. Diacylglycerol phosphate kinase (nuclear), encoded by 100770430 and 100771387 and 100757224 and 100769284 and 100769779 and 100753343 and 100765113 and 100771821 and 100751991 and 100755575.
- rtotalcoa + 2 H+ + 2 NADPH <-> hydroxy alkyl chain + CoA + 2 NADP+ in the peroxisome. Hydroxy alkyl chain synthasis, no gene assigned.
- ldl (low-density lipoprotein) -> ldl-remnant (low-density lipoprotein) + 680 chsterol c + 1515 cholesterol ester in the extracellular space. Lipoprotein Lipase, encoded by 100689191.
- chsterol c + phosphatidylcholine -> lysophosphatidylcholine + cholesterol ester in the extracellular space. Lecithin-cholesterol acyltransferase, encoded by 100751451.
- 2 chsterol c + 2 phosphatidylcholine + triglyceride + apoa1 + apoc1 + apoc2 + apoc3 + apoe -> hdl (high-density lipoprotein) in the extracellular space. Formation of HDL, no gene assigned.
- h2o + hdl (high-density lipoprotein) -> glycerol + rtotal c + r total 2 position + r total 3 position + 2 chsterol c + 2 phosphatidylcholine + apoa1 + apoc1 + apoc2 + apoc3 + apoe in the extracellular space. Degradation of HDL, no gene assigned.
- hdl (high-density lipoprotein) -> hdl-remnant (high-density lipoprotein) + 20 chsterol c + 160 cholesterol ester in the extracellular space. Lipoprotein Lipase, encoded by 100689191.
- oxidized glutathione + H+ + NADPH -> 2 reduced glutathione + NADP+ in the cytosol. glutathione oxidoreductase, encoded by 100757970.
- 2 reduced glutathione + 3 hydrogen peroxide -> oxidized glutathione + 4 h2o + o2 in the cytosol. glutathione peroxidase and catalase, encoded by 100751356 or 100771188 or 100765235 or 100756109 or 100773774.
- NAD+ + 2 reduced glutathione <-> H+ + NADH + oxidized glutathione in the cytosol. glutathione:NAD+ oxidoreductase Glutamate metabolism EC:1.8.1.7, encoded by 100757970.
- h2o + reduced glutathione -> l-glutamate(1-) + cys gly c5h10n2o3s in the cytosol. gamma-glutamyltranspeptidase Glutathione metabolism EC:3.4.11.4, encoded by 100764088 or 100763802 or 100763802 or 100752303 or 100758668 or ((100764088 or 100763802 or 100763802 or 100752303 or 100758668) and 100763802).
- formaldehyde + reduced glutathione <-> s-(hydroxymethyl)glutathione(1-) in the cytosol. S-(hydroxymethyl)glutathione synthase, no gene assigned.
- s-(hydroxymethyl)glutathione(1-) + NAD+ <-> s-formylglutathione + H+ + NADH in the cytosol. S-(hydroxymethyl)glutathione dehydrogenase, encoded by 100767929.
- s-sulfanylglutathione + h2o + o2 -> reduced glutathione + sulfurous acid + H+ in the mitochondrion. persulfide dioxygenase, encoded by 100769786.
- reduced glutathione + hydrosulfide + 2 H+ + ubiquinone-10 -> s-sulfanylglutathione + ubiquinol-10 in the mitochondrion. Sulfide:quinone oxidoreductase, mitochondrial, encoded by 100770919.
- 2 reduced glutathione + 3 hydrogen peroxide -> oxidized glutathione + 4 h2o + o2 in the mitochondrion. glutathione peroxidase and catalase, mitochondria, encoded by 100765235.
- NAD+ + 2 reduced glutathione <-> H+ + NADH + oxidized glutathione in the mitochondrion. glutathione:NAD+ oxidoreductase Glutamate metabolism EC:1.8.1.7, encoded by 100757970.
- protein-linked serine or threonine residue (o-glycosylation site) + udp-n-acetyl-d-glucosamine -> H+ + bigg id not found in bigg + udp c9h11n2o12p2 in the Golgi apparatus. GlcNAc transferase, Golgi apparatus, encoded by 100757071 or 100768670.
- h2o + bigg id not found in bigg -> protein-linked serine or threonine residue (o-glycosylation site) + n-acetyl-d-glucosamine in the Golgi apparatus. O-GlcNAcase, encoded by 100751586.
- protein-tyrosine + atp c10h12n5o13p3 -> protein tyrosine phosphate + adp c10h12n5o10p2 in the cytosol. Receptor Protein-Tyrosine Kinase, encoded by 100758687 or 100764076 or 100772985 or 100772144 or 100772355 or 100758582 or 100750978 or 100756456 or 100756793 or 100766609 or 100768107 or 100760611 or 100774702 or 100754061 or 100772620 or 100767681 or 100770977 or 100768521 or 100763455 or 100764560 or 100751809 or 100769287 or 100774072 or 100754421 or 100773586 or 100772328 or 100769337 or 100768098 or 100760877 or 100773315 or 100751568 or 100761329 or 100755922 or 100762532 or 100760469 or 100773497 or 100751933 or 100762813 or 100756840 or 100771767 or 100751157 or 100774485 or 100774563 or 100759687 or 100770087 or 100764374 or 100767740 or 100754542 or 100764854 or 100758086 or 100761902 or 100774204 or 100771845 or 100756294 or 100766993 or 100760258 or 100750730 or 100752188 or 100755534 or 100760095 or 100768531 or 100755800 or 100759983 or 103164350 or 100752851 or 100772469 or 100761931 or 100770099 or 100774580 or 100752024 or 100755838 or 100755929 or 100769764 or 100751027 or 100764478 or 100765320 or 100754824 or 100689338 or 100758551 or 100769717 or 100758656 or 100772741 or 100772486 or 100752094 or 100755573 or 100773441 or 100759464 or 100760366 or 100766818 or 100758721 or 100765201 or 100755756 or 100757865 or 100756143 or 100774451 or 100763153 or 100763221 or 100774807 or 100759316 or 100752731 or 100756992 or 100769535 or 100757188 or 100751271 or 100762536 or 100754828.
- protein tyrosine phosphate + h2o -> protein-tyrosine + phosphate in the cytosol. Protein-Tyrosine-Phosphate Phosphohydrolase, encoded by 100750781 or 100751453 or 100752125 or 100752216 or 100752531 or 100752633 or 100753422 or 100753442 or 100754333 or 100755257 or 100755361 or 100755376 or 100755577 or 100756233 or 100756593 or 100757007 or 100757114 or 100757443 or 100757499 or 100757670 or 100758361 or 100758513 or 100758694 or 100758766 or 100758996 or 100759286 or 100759761 or 100760492 or 100760691 or 100760949 or 100761071 or 100761077 or 100761353 or 100761406 or 100761425 or 100761852 or 100761948 or 100761968 or 100762307 or 100762602 or 100762639 or 100763215 or 100763249 or 100763558 or 100763640 or 100764294 or 100764354 or 100764365 or 100764470 or 100764538 or 100764809 or 100764837 or 100765227 or 100765394 or 100765417 or 100765509 or 100765899 or 100766206 or 100766403 or 100766433 or 100766961 or 100767961 or 100768086 or 100768141 or 100768862 or 100768982 or 100768991 or 100769474 or 100770038 or 100770052 or 100770533 or 100770939 or 100771077 or 100771960 or 100772330 or 100772443 or 100772604 or 100772860 or 100772907 or 100772936 or 100773051 or 100773417 or 100773599 or 100773751 or 100774028 or 100774758 or 100775069 or 103158664 or 103163089 or 113830649 or 113830718 or 113833604.
- protein-omega-n-(adenosine-5'-diphosphate-d-ribosyl)-l-arginine + h2o -> protein-l-arginine + adpribose c15h21n5o14p2 in the cytosol. [Protein ADP-Ribosylarginine] Hydrolase, encoded by 100761196.
- protein-l-arginine + NAD+ -> protein-omega-n-(adenosine-5'-diphosphate-d-ribosyl)-l-arginine + H+ + nicotinamide in the cytosol. NAD+:Protein-L-Arginine ADP-D-Ribosyltransferase, encoded by 100760117 or 100757103 or 100759929 or 100759641.
- h2o + 5,10-methenyltetrahydrofolate -> H+ + 5-formyltetrahydrofolate in the mitochondrion. S-Aminomethyldihydrolipoylprotein:(6S)-tetrahydrofolate aminomethyltransferase (ammonia-forming) One carbon pool by folate EC:2.1.2.10, encoded by 100763091.
- atp c10h12n5o13p3 + 5-formyltetrahydrofolate -> adp c10h12n5o10p2 + phosphate + 5,10-methenyltetrahydrofolate in the mitochondrion. 5-Formyltetrahydrofolate cyclo-ligase (ADP-forming) One carbon pool by folate EC:6.3.3.2, encoded by 100758328.
- h2o + (2e)-tetradecenoyl coenzyme a <-> (s)-3-hydroxytetradecanoyl-coa in the peroxisome. 3-hydroxyacyl-CoA dehydratase (n-C14:0), encoded by 103161104 or 100754698.
- (s)-3-hydroxytetradecanoyl-coa + NAD+ -> 3-oxotetradecanoyl-coa + H+ + NADH in the peroxisome. 3-hydroxyacyl-CoA dehydrogenase (n-C14:0), encoded by 103161104 or 100754698.
- o2 + tetradecanoyl-coa (n-c14:0coa) -> hydrogen peroxide + (2e)-tetradecenoyl coenzyme a in the peroxisome. acyl-CoA oxidase (n-C14:0), encoded by 100767060 or 100689199.
- linoleic coenzyme a + o2 -> trans,cis,cis-2,9,12-octadecatrienoyl coenzyme a + hydrogen peroxide in the peroxisome. acyl-CoA oxidase (n-6,C18:2), encoded by 100689199.
- gamma-linolenoyl-coa + o2 -> (2Z,6Z,9Z,12Z)-octadecatetraenoyl-CoA + hydrogen peroxide in the peroxisome. acyl-CoA oxidase (n-6,C18:3), encoded by 100689199.
- dihomo-gamma-linolenyl coenzyme a + o2 -> (2E,8Z,11Z,14Z)-icosatetraenoyl-CoA(4-) + hydrogen peroxide in the peroxisome. acyl-CoA oxidase (n-6,C20:3), encoded by 100689199.
- h2o + tetradecanoyl-coa (n-c14:0coa) -> CoA + H+ + tetradecanoate (n-c14:0) in the peroxisome. peroxisomal acyl-CoA thioesterase (C14:0), encoded by 100769525 or 100773433.
- atp c10h12n5o13p3 + CoA + tetradecanoate (n-c14:0) -> amp c10h12n5o7p + diphosphate + tetradecanoyl-coa (n-c14:0coa) in the peroxisome. fatty-acid--CoA ligase (n-C14:0), encoded by 100752583.
- h2o + trans-octadec-2-enoyl-coa -> CoA + elaidate + H+ in the peroxisome. peroxisomal acyl-CoA thioesterase (C18:12), encoded by 100769525 or 100773433.
- atp c10h12n5o13p3 + CoA + elaidate -> amp c10h12n5o7p + trans-octadec-2-enoyl-coa + diphosphate in the peroxisome. fatty-acid--CoA ligase (n-C18:13), encoded by 100751492 or 100752583 or 100760496 or 100773264 or 100762894 or 100754767 or 100773126 or 100773414.
- h2o + linoleic coenzyme a -> CoA + H+ + Linoleic Acid in the mitochondrion. mitochondrial acyl-CoA thioesterase (C18:13), encoded by 100755154 or 100752371 or 100758652 or 100769809 or 100769525.
- atp c10h12n5o13p3 + CoA + Linoleic Acid <-> amp c10h12n5o7p + linoleic coenzyme a + diphosphate in the mitochondrion. Long-Chain-Fatty-Acid- Coenzyme A Ligase, encoded by 100760496 or 100752583 or 100751492 or 100773264 or 100762894.
- h2o + linoleic coenzyme a -> CoA + H+ + Linoleic Acid in the peroxisome. peroxisomal acyl-CoA thioesterase (C18:13), encoded by 100769525 or 100773433.
- atp c10h12n5o13p3 + CoA + Linoleic Acid -> amp c10h12n5o7p + linoleic coenzyme a + diphosphate in the peroxisome. fatty-acid--CoA ligase (n-C18:21), encoded by 100751492 or 100752583 or 100760496 or 100773264 or 100762894 or 100754767 or 100773126 or 100773414.
- h2o + gamma-linolenoyl-coa -> CoA + H+ + gamma-linolenate in the peroxisome. peroxisomal acyl-CoA thioesterase (C18:31), encoded by 100769525 or 100773433.
- atp c10h12n5o13p3 + CoA + gamma-linolenate -> amp c10h12n5o7p + gamma-linolenoyl-coa + diphosphate in the peroxisome. fatty-acid--CoA ligase (n-C18:31), encoded by 100751492 or 100752583 or 100760496 or 100773264 or 100762894 or 100754767 or 100773126 or 100773414.
- h2o + (9Z,12Z,15Z-Octadecatrienoyl) coenzyme A -> CoA + H+ + alpha-linolenate in the peroxisome. peroxisomal acyl-CoA thioesterase (C18:32), encoded by 100769525 or 100773433.
- atp c10h12n5o13p3 + CoA + alpha-linolenate -> amp c10h12n5o7p + (9Z,12Z,15Z-Octadecatrienoyl) coenzyme A + diphosphate in the peroxisome. fatty-acid--CoA ligase (n-C18:32), encoded by 100751492 or 100752583 or 100760496 or 100773264 or 100762894 or 100754767 or 100773126 or 100773414.
- dihomo-gamma-linolenyl coenzyme a + h2o -> CoA + dihomo-gamma-linolenic acid (n-6) + H+ in the peroxisome. peroxisomal acyl-CoA thioesterase (C20:31), encoded by 100769525 or 100773433.
- atp c10h12n5o13p3 + CoA + dihomo-gamma-linolenic acid (n-6) -> amp c10h12n5o7p + dihomo-gamma-linolenyl coenzyme a + diphosphate in the peroxisome. fatty-acid--CoA ligase (n-C20:3), encoded by 100751492 or 100752583 or 100760496 or 100773264 or 100762894 or 100773126 or 100773414.
- h2o + nervonyl coenzyme a -> CoA + H+ + nervonate; cis-15-tetracosenoate in the peroxisome. peroxisomal acyl-CoA thioesterase (C24:1), encoded by 100769525 or 100773433.
- atp c10h12n5o13p3 + CoA + nervonate; cis-15-tetracosenoate -> amp c10h12n5o7p + nervonyl coenzyme a + diphosphate in the peroxisome. fatty-acid--CoA ligase (n-C24:1), encoded by 100774950 or 100754190 or 100752129 or 100765865 or 100765567 or 100774029.
- (2-trans,6-cis)-dodeca-2,6-dienoyl-CoA <-> cis,cis-3,6-dodecadienoyl coenzyme a in the peroxisome. Dodecenoyl-CoA isomerase (n-6,C14:2), encoded by 100763456 or 100754698.
- cis,cis-3,6-dodecadienoyl coenzyme a + 2 H+ + o2 -> (2-trans,6-cis)-dodeca-2,6-dienoyl-CoA + hydrogen peroxide in the peroxisome. Dodecenoyl Coenzyme A Isomerase, encoded by 100754698 or 100774222 or 100763456.
- atp c10h12n5o13p3 + CoA + dodecanoate (n-c12:0) -> amp c10h12n5o7p + dodecanoyl-coa (n-c12:0coa) + diphosphate in the cytosol. fatty-acid--CoA ligase (n-C12:0), encoded by 100751492 or 100752583.
- dodecanoyl-coa (n-c12:0coa) + h2o -> CoA + dodecanoate (n-c12:0) + H+ in the cytosol. acyl-CoA thioesterase (C12:0), encoded by 100755154 or 100752371 or 100758652 or 100773433.
- atp c10h12n5o13p3 + CoA + hexadecanoate (n-c16:0) -> amp c10h12n5o7p + palmitoyl-coa (n-c16:0coa) + diphosphate in the peroxisome. fatty-acid--CoA ligase (n-C16:0), encoded by 100751492 or 100752583 or 100754767 or 100760496 or 100762894 or 100772169 or 100773126 or 100773264 or 100773414 or 100752129.
- 2 H+ + 2 NADPH + palmitoyl-coa (n-c16:0coa) -> hexadecanol + CoA + 2 NADP+ in the peroxisome. Formate Dehydrogenase, encoded by 100758702 or 100761128.
- hexadecanol + Dihydroxyacetone phosphate acyl ester -> o-alkylglycerone phosphate(2-) + hexadecanoate (n-c16:0) in the peroxisome. 1-Acyl-Glycerone-3-Phosphate:Long-Chain-Alcohol O-3-Phospho-2-Oxopropanyltransferase, encoded by 100756809.
- atp c10h12n5o13p3 + CoA + octadecanoate (n-c18:0) -> amp c10h12n5o7p + diphosphate + stearoyl-coa (n-c18:0coa) in the peroxisome. fatty-acid--CoA ligase (n-C18:0), encoded by 100751492 or 100752583 or 100760496 or 100773264 or 100762894 or 100754767 or 100773126 or 100773414.
- o2 + stearoyl-coa (n-c18:0coa) -> hydrogen peroxide + trans-octadec-2-enoyl-coa in the peroxisome. acyl-CoA oxidase (n-C18:0), encoded by 100689199.
- h2o + stearoyl-coa (n-c18:0coa) -> CoA + H+ + octadecanoate (n-c18:0) in the peroxisome. peroxisomal acyl-CoA thioesterase (C18:0), encoded by 100761464 or 100772859 or 100773723 or 100753522 or 100773433 or 100756252.
- atp c10h12n5o13p3 + CoA + octanoate (n-c8:0) -> amp c10h12n5o7p + octanoyl-coa (n-c8:0coa) + diphosphate in the peroxisome. fatty-acid--CoA ligase (n-C8:0), encoded by 100767739 or 100767354 or 100751305 or 100768417.
- h2o + octanoyl-coa (n-c8:0coa) -> CoA + H+ + octanoate (n-c8:0) in the peroxisome. peroxisomal acyl-CoA thioesterase (C8:0), encoded by 100761464 or 100755154 or 100773433 or 100773723.
- allopregnanolone + NADP+ <-> 5alpha-pregnane-3,20-dione + H+ + NADPH in the cytosol. 3Alpha-Hydroxysteroid 3-Dehydrogenase (Re-Specific), encoded by 100770100.
- 5alpha-pregnane-3,20-dione + H+ + NADH <-> allopregnanolone + NAD+ in the cytosol. RE2154 (EC 1.1), no gene assigned.
- allopregnanolone + H+ + NADH + o2 -> 21-hydroxyallopregnanolone + h2o + NAD+ in the cytosol. RE2155, no gene assigned.
- [pyruvate dehydrogenase (acetyl-transferring)] phosphate + h2o -> [pyruvate dehydrogenase (acetyl-transferring)] + phosphate in the cytosol. [Pyruvate Dehydrogenase (Lipoamide)]-Phosphate Phosphohydrolase, encoded by 100761381 or 100762846.
- [pyruvate dehydrogenase (acetyl-transferring)] + atp c10h12n5o13p3 -> [pyruvate dehydrogenase (acetyl-transferring)] phosphate + adp c10h12n5o10p2 + H+ in the cytosol. ATP:[Pyruvate Dehydrogenase (Lipoamide)] Phosphotransferase, encoded by 100763413 or 100758762 or 100770270 or 100774056.
- protein + atp c10h12n5o13p3 -> phosphoprotein + adp c10h12n5o10p2 in the cytosol. Non-Specific Serine/Threonine Protein Kinase, encoded by 100768559 or 100766449 or 100766459 or 100762934 or 100757962 or 100754604 or 100751248 or 100763374 or 100772985 or 100756760 or 100758582 or 100751001 or 100760968 or 100756793 or 100773012 or 100772244 or 100764964 or 100757909 or 100769772 or 100769205 or 100758835 or 100753201 or 100755657 or 100767468 or 100754441 or 100770977 or 100765772 or 100762470 or 100772207 or 100756860 or 100770074 or 100752705 or 100764603 or 100751809 or 100763424 or 100761058 or 100773612 or 100772899 or 100768997 or 100756365 or 100767885 or 100769644 or 100769190 or 100754991 or 100766242 or 100774552 or 100754421 or 100774215 or 100751432 or 100772524 or 100753074 or 100759097 or 100764060 or 100774357 or 100764727 or 100768473 or 100761359 or 100763285 or 100767434 or 100769818 or 100752689 or 100770540 or 100757928 or 100764390 or 100689341 or 100759593 or 100769766 or 100759514 or 100767891 or 100761272 or 100753249 or 100772733 or 100757702 or 100759365 or 100770198 or 100754135 or 100762236 or 100769331 or 100761115 or 100753149 or 100767615 or 100751944 or 100750488 or 100763795 or 100766308 or 103164072 or 100769608 or 100762186 or 100762532 or 100768351 or 100763335 or 100756729 or 100764515 or 100758649 or 100770918 or 100772727 or 100756840 or 100771734 or 100750332 or 100759538 or 100773792 or 100771767 or 100754361 or 100772418 or 100765904 or 100762243 or 100689104 or 100752740 or 100752955 or 100759963 or 100774563 or 100689038 or 100759687 or 100758298 or 100765868 or 100774379 or 100755103 or 100761888 or 100758565 or 100767978 or 100771865 or 100754386 or 100756168 or 100771995 or 100757648 or 100752454 or 100755170 or 100751300 or 100770849 or 100765813 or 100771433 or 100771631 or 100772485 or 100759330 or 100770735 or 100774605 or 100755517 or 100752729 or 100689039 or 100756930 or 100765917 or 100762222 or 100750596 or 100761172 or 100762950 or 100774204 or 100771845 or 100771831 or 100763206 or 100768712 or 100753910 or 100752056 or 100760399 or 100768062 or 100770734 or 100758732 or 100772359 or 100769018 or 100769574 or 100759285 or 100759895 or 100768340 or 100758847 or 100769780 or 100758629 or 100755149 or 100767265 or 100761252 or 100762146 or 100754068 or 100759043 or 100774341 or 100772657 or 100764812 or 100771488 or 100767301 or 100757719 or 100753511 or 100761116 or 100759305 or 100760095 or 100758984 or 100763928 or 100774629 or 100753865 or 100764896 or 100765738 or 100758937 or 100772477 or 100752881 or 100751124 or 100771894 or 100765960 or 100769460 or 100774595 or 100760135 or 100767097 or 100761646 or 100761931 or 100771548 or 100750503 or 100753472 or 100756400 or 100771294 or 100764902 or 100751131 or 100763272 or 100767503 or 100754226 or 100751099 or 100774226 or 100760686 or 100773714 or 100765727 or 100770730 or 100774010 or 100751801 or 100766006 or 100768506 or 100772764 or 100754073 or 100758610 or 100763519 or 100754771 or 100752584 or 100764478 or 100771486 or 100757303 or 100752023 or 100757073 or 100757365 or 100769931 or 100758772 or 100774415 or 100762577 or 100750354 or 100767909 or 100752417 or 100762218 or 100759237 or 100771030 or 100773953 or 100754593 or 100765819 or 100770428 or 100774348 or 100762907 or 100762130 or 100764723 or 100774970 or 100750736 or 100689388 or 100753258 or 100758520 or 100760922 or 100760676 or 100758448 or 100773624 or 100773013 or 100761105 or 100755573 or 100772478 or 100757359 or 100772514 or 100772559 or 100754772 or 100766716 or 100764661 or 100763552 or 100758107 or 100765343 or 100756276 or 100762677 or 100762491 or 100769140 or 100766256 or 100760227 or 100755756 or 100772932 or 100750954 or 100750680 or 100766883 or 100753283 or 100756143 or 100751503 or 100751831 or 100758872 or 100753989 or 100760910 or 100772409 or 100763487 or 100770091 or 100769280 or 100756471 or 100773909 or 100762119 or 100769696 or 100762088 or 100759172 or 100768252 or 100754042 or 100770073 or 100764792 or 100760461 or 100769548 or 100761153 or 100766355 or 100752822 or 100752376 or 100751891 or 100757447 or 100766179 or 100762055 or 100773684 or 100753508 or 100764519 or 100768271 or 100763034 or 100756171 or 100752011 or 100756080 or 100752307 or 100754432 or 100766643 or 100750772 or 100773089 or 100759733.
- phosphoprotein + h2o -> protein + phosphate in the cytosol. Phosphoprotein Phosphohydrolase, encoded by 100761879 or 100754973 or 100764255 or 100760513 or 100750924 or 100760949 or 100775069 or 100750559 or 100772936 or 100751541 or 100758939 or 100752216 or 100773654 or 100757400 or 100764987 or 100763640 or 100774758 or 100766433 or 100759286 or 100768018 or 100752643 or 100765700 or 100769474 or 100756233 or 100751412 or 100763199 or 100757874 or 100752633 or 100758739 or 100773641 or 100761425 or 100768746 or 100771272 or 100761807 or 100758694 or 100752571 or 100764365 or 100755577 or 100773751 or 100770939 or 100751900 or 100754751 or 100755376 or 100771425 or 100762767 or 100763205 or 100757670 or 100771960 or 100768086 or 100757499 or 100763686 or 100765417 or 100770979 or 100762523 or 100757443 or 100761266 or 100760810 or 100761968 or 113836769 or 100765556 or 100760735 or 100768862 or 113833604 or 100763558 or 100755361 or 100768141 or 100761524 or 100773706 or 100758873 or 100750483.
- alpha-Cehc + udp-d-glucuronate -> alpha-cehc-glucuronide + udp c9h11n2o12p2 in the cytosol. Glucuronosyltransferase, encoded by 100755423.
- alpha-cehc-glucuronide + h2o <-> alpha-Cehc + d-glucuronate + H+ in the cytosol. Beta-Glucuronidase, encoded by 100758189.
- gama-cehc-glucuronide + h2o <-> gama-carboxyethyl-hydroxychroman + d-glucuronate + H+ in the cytosol. Beta-Glucuronidase, encoded by 100758189.
- gama-carboxyethyl-hydroxychroman + udp-d-glucuronate -> gama-cehc-glucuronide + udp c9h11n2o12p2 in the cytosol. Glucuronosyltransferase, encoded by 100755423.